Inositol phosphate metabolism in an organism or community that the file does not name
Subsystem of bin34.mdl (vicru93/Community-scale-metabolic-modelling-in-AD), a genome-scale metabolic model of an organism or community that the file does not name. It holds 3 reactions and 4 genes.
The model file names no subsystems; reactions are grouped by the subsystem or pathway that their identifiers have in BiGG, VMH, KEGG or MetaCyc, so a group may be only a fragment of its pathway.

1. 1D-myo-Inositol 1-phosphate phosphohydrolase (rxn00881_c0), EC 3.1.3.25
   H2O + Inositol 1-phosphate → Phosphate + L-Inositol  (cytosol)
   Genes: bin34.fa_assembly.RAST.CDS.688_mRNA and bin34.fa_assembly.RAST.CDS.688

2. myo-Inositol-1-phosphate synthase (rxn00609_c0)
   Inositol 1-phosphate ⇌ D-glucose-6-phosphate  (cytosol)
   Genes: bin34.fa_assembly.RAST.CDS.2180 and bin34.fa_assembly.RAST.CDS.2180_mRNA

3. 1D-myo-Inositol 4-phosphate phosphohydrolase (rxn00882_c0), EC 3.1.3.25
   H2O + Inositol 4-phosphate → Phosphate + L-Inositol  (cytosol)
   Genes: bin34.fa_assembly.RAST.CDS.688_mRNA and bin34.fa_assembly.RAST.CDS.688

Genes: bin34.fa_assembly.RAST.CDS.688_mRNA, bin34.fa_assembly.RAST.CDS.688, bin34.fa_assembly.RAST.CDS.2180, bin34.fa_assembly.RAST.CDS.2180_mRNA